One subsystem of Model Exported from COBRA Toolbox (emilpaulitz/PCM), a genome-scale metabolic model of an organism or community that the file does not name: 5926 reactions and 125 genes (part 11 of 223).

reaction | equation | compartment | EC | gene rule | PMID
ATPase | Adenosine 5-diphosphate [chloroplast] + Orthophosphate [chloroplast] + 4 H+, proton [thylakoidLumen] + 0.032 prot_G01637 [chloroplast] + 0.0162728 prot_G01651 [chloroplast] + 0.00481268 prot_G01660 [chloroplast] + 0.0328775 prot_G01661 [chloroplast] + 0.0149979 prot_P56759 [chloroplast] + 0.00568091 prot_P56760 [chloroplast] => H2O, water [chloroplast] + Adenosine 5-triphosphate [chloroplast] + 3 H+, proton [chloroplast] | several | 3.6.3.14 | ATTanz_1_CG10060 and ATTanz_1_CG10310 and ATTanz_1_CG10780 and ATTanz_1_CG10860 and AtCg00130 and AtCg00140 | -
ATPase (reversible) | H2O, water [chloroplast] + Adenosine 5-triphosphate [chloroplast] + 3 H+, proton [chloroplast] + 0.032 prot_G01637 [chloroplast] + 0.0162728 prot_G01651 [chloroplast] + 0.00481268 prot_G01660 [chloroplast] + 0.0328775 prot_G01661 [chloroplast] + 0.0149979 prot_P56759 [chloroplast] + 0.00568091 prot_P56760 [chloroplast] => Adenosine 5-diphosphate [chloroplast] + Orthophosphate [chloroplast] + 4 H+, proton [thylakoidLumen] | several | 3.6.3.14 | ATTanz_1_CG10060 and ATTanz_1_CG10310 and ATTanz_1_CG10780 and ATTanz_1_CG10860 and AtCg00130 and AtCg00140 | -
ATPase | Adenosine 5-diphosphate [chloroplast] + Orthophosphate [chloroplast] + 4 H+, proton [thylakoidLumen] + 0.032 prot_G01612 [chloroplast] + 0.0162728 prot_G01651 [chloroplast] + 0.0328775 prot_G01661 [chloroplast] + 0.00481268 prot_G01687 [chloroplast] + 0.0149979 prot_P56759 [chloroplast] + 0.00568091 prot_P56760 [chloroplast] => H2O, water [chloroplast] + Adenosine 5-triphosphate [chloroplast] + 3 H+, proton [chloroplast] | several | 3.6.3.14 | ATTanz_1_CG10060 and ATTanz_1_CG10310 and ATTanz_1_CG10770 and ATTanz_1_CG10870 and AtCg00130 and AtCg00140 | -
ATPase (reversible) | H2O, water [chloroplast] + Adenosine 5-triphosphate [chloroplast] + 3 H+, proton [chloroplast] + 0.032 prot_G01612 [chloroplast] + 0.0162728 prot_G01651 [chloroplast] + 0.0328775 prot_G01661 [chloroplast] + 0.00481268 prot_G01687 [chloroplast] + 0.0149979 prot_P56759 [chloroplast] + 0.00568091 prot_P56760 [chloroplast] => Adenosine 5-diphosphate [chloroplast] + Orthophosphate [chloroplast] + 4 H+, proton [thylakoidLumen] | several | 3.6.3.14 | ATTanz_1_CG10060 and ATTanz_1_CG10310 and ATTanz_1_CG10770 and ATTanz_1_CG10870 and AtCg00130 and AtCg00140 | -
ATPase | Adenosine 5-diphosphate [chloroplast] + Orthophosphate [chloroplast] + 4 H+, proton [thylakoidLumen] + 0.032 prot_G01612 [chloroplast] + 0.0162728 prot_G01651 [chloroplast] + 0.0328775 prot_G01680 [chloroplast] + 0.00481268 prot_G01750 [chloroplast] + 0.0149979 prot_P56759 [chloroplast] + 0.00568091 prot_P56760 [chloroplast] => H2O, water [chloroplast] + Adenosine 5-triphosphate [chloroplast] + 3 H+, proton [chloroplast] | several | 3.6.3.14 | ATTanz_1_CG10060 and ATTanz_1_CG10120 and ATTanz_1_CG10870 and ATTanz_1_CG10960 and AtCg00130 and AtCg00140 | -
ATPase (reversible) | H2O, water [chloroplast] + Adenosine 5-triphosphate [chloroplast] + 3 H+, proton [chloroplast] + 0.032 prot_G01612 [chloroplast] + 0.0162728 prot_G01651 [chloroplast] + 0.0328775 prot_G01680 [chloroplast] + 0.00481268 prot_G01750 [chloroplast] + 0.0149979 prot_P56759 [chloroplast] + 0.00568091 prot_P56760 [chloroplast] => Adenosine 5-diphosphate [chloroplast] + Orthophosphate [chloroplast] + 4 H+, proton [thylakoidLumen] | several | 3.6.3.14 | ATTanz_1_CG10060 and ATTanz_1_CG10120 and ATTanz_1_CG10870 and ATTanz_1_CG10960 and AtCg00130 and AtCg00140 | -
ATPase | Adenosine 5-diphosphate [chloroplast] + Orthophosphate [chloroplast] + 4 H+, proton [thylakoidLumen] + 0.0162728 prot_G01615 [chloroplast] + 0.0328775 prot_G01633 [chloroplast] + 0.00481268 prot_G01660 [chloroplast] + 0.032 prot_G01770 [chloroplast] + 0.0149979 prot_P56759 [chloroplast] + 0.00568091 prot_P56760 [chloroplast] => H2O, water [chloroplast] + Adenosine 5-triphosphate [chloroplast] + 3 H+, proton [chloroplast] | several | 3.6.3.14 | ATTanz_1_CG10450 and ATTanz_1_CG10460 and ATTanz_1_CG10860 and ATTanz_1_CG10970 and AtCg00130 and AtCg00140 | -
ATPase (reversible) | H2O, water [chloroplast] + Adenosine 5-triphosphate [chloroplast] + 3 H+, proton [chloroplast] + 0.0162728 prot_G01615 [chloroplast] + 0.0328775 prot_G01633 [chloroplast] + 0.00481268 prot_G01660 [chloroplast] + 0.032 prot_G01770 [chloroplast] + 0.0149979 prot_P56759 [chloroplast] + 0.00568091 prot_P56760 [chloroplast] => Adenosine 5-diphosphate [chloroplast] + Orthophosphate [chloroplast] + 4 H+, proton [thylakoidLumen] | several | 3.6.3.14 | ATTanz_1_CG10450 and ATTanz_1_CG10460 and ATTanz_1_CG10860 and ATTanz_1_CG10970 and AtCg00130 and AtCg00140 | -
ATPase | Adenosine 5-diphosphate [chloroplast] + Orthophosphate [chloroplast] + 4 H+, proton [thylakoidLumen] + 0.0328775 prot_G01633 [chloroplast] + 0.032 prot_G01637 [chloroplast] + 0.00481268 prot_G01750 [chloroplast] + 0.0162728 prot_G01781 [chloroplast] + 0.0149979 prot_P56759 [chloroplast] + 0.00568091 prot_P56760 [chloroplast] => H2O, water [chloroplast] + Adenosine 5-triphosphate [chloroplast] + 3 H+, proton [chloroplast] | several | 3.6.3.14 | ATTanz_1_CG10320 and ATTanz_1_CG10450 and ATTanz_1_CG10780 and ATTanz_1_CG10960 and AtCg00130 and AtCg00140 | -
ATPase (reversible) | H2O, water [chloroplast] + Adenosine 5-triphosphate [chloroplast] + 3 H+, proton [chloroplast] + 0.0328775 prot_G01633 [chloroplast] + 0.032 prot_G01637 [chloroplast] + 0.00481268 prot_G01750 [chloroplast] + 0.0162728 prot_G01781 [chloroplast] + 0.0149979 prot_P56759 [chloroplast] + 0.00568091 prot_P56760 [chloroplast] => Adenosine 5-diphosphate [chloroplast] + Orthophosphate [chloroplast] + 4 H+, proton [thylakoidLumen] | several | 3.6.3.14 | ATTanz_1_CG10320 and ATTanz_1_CG10450 and ATTanz_1_CG10780 and ATTanz_1_CG10960 and AtCg00130 and AtCg00140 | -
ATPase | Adenosine 5-diphosphate [chloroplast] + Orthophosphate [chloroplast] + 4 H+, proton [thylakoidLumen] + 0.0162728 prot_G01651 [chloroplast] + 0.00481268 prot_G01660 [chloroplast] + 0.0328775 prot_G01680 [chloroplast] + 0.032 prot_G01770 [chloroplast] + 0.0149979 prot_P56759 [chloroplast] + 0.00568091 prot_P56760 [chloroplast] => H2O, water [chloroplast] + Adenosine 5-triphosphate [chloroplast] + 3 H+, proton [chloroplast] | several | 3.6.3.14 | ATTanz_1_CG10060 and ATTanz_1_CG10120 and ATTanz_1_CG10860 and ATTanz_1_CG10970 and AtCg00130 and AtCg00140 | -
ATPase (reversible) | H2O, water [chloroplast] + Adenosine 5-triphosphate [chloroplast] + 3 H+, proton [chloroplast] + 0.0162728 prot_G01651 [chloroplast] + 0.00481268 prot_G01660 [chloroplast] + 0.0328775 prot_G01680 [chloroplast] + 0.032 prot_G01770 [chloroplast] + 0.0149979 prot_P56759 [chloroplast] + 0.00568091 prot_P56760 [chloroplast] => Adenosine 5-diphosphate [chloroplast] + Orthophosphate [chloroplast] + 4 H+, proton [thylakoidLumen] | several | 3.6.3.14 | ATTanz_1_CG10060 and ATTanz_1_CG10120 and ATTanz_1_CG10860 and ATTanz_1_CG10970 and AtCg00130 and AtCg00140 | -
ATPase | Adenosine 5-diphosphate [chloroplast] + Orthophosphate [chloroplast] + 4 H+, proton [thylakoidLumen] + 0.032 prot_G01637 [chloroplast] + 0.0328775 prot_G01645 [chloroplast] + 0.00481268 prot_G01660 [chloroplast] + 0.0162728 prot_G01781 [chloroplast] + 0.0149979 prot_P56759 [chloroplast] + 0.00568091 prot_P56760 [chloroplast] => H2O, water [chloroplast] + Adenosine 5-triphosphate [chloroplast] + 3 H+, proton [chloroplast] | several | 3.6.3.14 | ATTanz_1_CG10050 and ATTanz_1_CG10320 and ATTanz_1_CG10780 and ATTanz_1_CG10860 and AtCg00130 and AtCg00140 | -
ATPase (reversible) | H2O, water [chloroplast] + Adenosine 5-triphosphate [chloroplast] + 3 H+, proton [chloroplast] + 0.032 prot_G01637 [chloroplast] + 0.0328775 prot_G01645 [chloroplast] + 0.00481268 prot_G01660 [chloroplast] + 0.0162728 prot_G01781 [chloroplast] + 0.0149979 prot_P56759 [chloroplast] + 0.00568091 prot_P56760 [chloroplast] => Adenosine 5-diphosphate [chloroplast] + Orthophosphate [chloroplast] + 4 H+, proton [thylakoidLumen] | several | 3.6.3.14 | ATTanz_1_CG10050 and ATTanz_1_CG10320 and ATTanz_1_CG10780 and ATTanz_1_CG10860 and AtCg00130 and AtCg00140 | -
ATPase | Adenosine 5-diphosphate [chloroplast] + Orthophosphate [chloroplast] + 4 H+, proton [thylakoidLumen] + 0.032 prot_G01612 [chloroplast] + 0.0328775 prot_G01645 [chloroplast] + 0.00481268 prot_G01687 [chloroplast] + 0.0162728 prot_G01781 [chloroplast] + 0.0149979 prot_P56759 [chloroplast] + 0.00568091 prot_P56760 [chloroplast] => H2O, water [chloroplast] + Adenosine 5-triphosphate [chloroplast] + 3 H+, proton [chloroplast] | several | 3.6.3.14 | ATTanz_1_CG10050 and ATTanz_1_CG10320 and ATTanz_1_CG10770 and ATTanz_1_CG10870 and AtCg00130 and AtCg00140 | -
ATPase (reversible) | H2O, water [chloroplast] + Adenosine 5-triphosphate [chloroplast] + 3 H+, proton [chloroplast] + 0.032 prot_G01612 [chloroplast] + 0.0328775 prot_G01645 [chloroplast] + 0.00481268 prot_G01687 [chloroplast] + 0.0162728 prot_G01781 [chloroplast] + 0.0149979 prot_P56759 [chloroplast] + 0.00568091 prot_P56760 [chloroplast] => Adenosine 5-diphosphate [chloroplast] + Orthophosphate [chloroplast] + 4 H+, proton [thylakoidLumen] | several | 3.6.3.14 | ATTanz_1_CG10050 and ATTanz_1_CG10320 and ATTanz_1_CG10770 and ATTanz_1_CG10870 and AtCg00130 and AtCg00140 | -
ATPase | Adenosine 5-diphosphate [chloroplast] + Orthophosphate [chloroplast] + 4 H+, proton [thylakoidLumen] + 0.032 prot_G01612 [chloroplast] + 0.0328775 prot_G01645 [chloroplast] + 0.00481268 prot_G01750 [chloroplast] + 0.0162728 prot_G01787 [chloroplast] + 0.0149979 prot_P56759 [chloroplast] + 0.00568091 prot_P56760 [chloroplast] => H2O, water [chloroplast] + Adenosine 5-triphosphate [chloroplast] + 3 H+, proton [chloroplast] | several | 3.6.3.14 | ATTanz_1_CG10050 and ATTanz_1_CG10130 and ATTanz_1_CG10870 and ATTanz_1_CG10960 and AtCg00130 and AtCg00140 | -
ATPase (reversible) | H2O, water [chloroplast] + Adenosine 5-triphosphate [chloroplast] + 3 H+, proton [chloroplast] + 0.032 prot_G01612 [chloroplast] + 0.0328775 prot_G01645 [chloroplast] + 0.00481268 prot_G01750 [chloroplast] + 0.0162728 prot_G01787 [chloroplast] + 0.0149979 prot_P56759 [chloroplast] + 0.00568091 prot_P56760 [chloroplast] => Adenosine 5-diphosphate [chloroplast] + Orthophosphate [chloroplast] + 4 H+, proton [thylakoidLumen] | several | 3.6.3.14 | ATTanz_1_CG10050 and ATTanz_1_CG10130 and ATTanz_1_CG10870 and ATTanz_1_CG10960 and AtCg00130 and AtCg00140 | -
ATPase | Adenosine 5-diphosphate [chloroplast] + Orthophosphate [chloroplast] + 4 H+, proton [thylakoidLumen] + 0.0328775 prot_G01645 [chloroplast] + 0.00481268 prot_G01660 [chloroplast] + 0.032 prot_G01770 [chloroplast] + 0.0162728 prot_G01787 [chloroplast] + 0.0149979 prot_P56759 [chloroplast] + 0.00568091 prot_P56760 [chloroplast] => H2O, water [chloroplast] + Adenosine 5-triphosphate [chloroplast] + 3 H+, proton [chloroplast] | several | 3.6.3.14 | ATTanz_1_CG10050 and ATTanz_1_CG10130 and ATTanz_1_CG10860 and ATTanz_1_CG10970 and AtCg00130 and AtCg00140 | -
ATPase (reversible) | H2O, water [chloroplast] + Adenosine 5-triphosphate [chloroplast] + 3 H+, proton [chloroplast] + 0.0328775 prot_G01645 [chloroplast] + 0.00481268 prot_G01660 [chloroplast] + 0.032 prot_G01770 [chloroplast] + 0.0162728 prot_G01787 [chloroplast] + 0.0149979 prot_P56759 [chloroplast] + 0.00568091 prot_P56760 [chloroplast] => Adenosine 5-diphosphate [chloroplast] + Orthophosphate [chloroplast] + 4 H+, proton [thylakoidLumen] | several | 3.6.3.14 | ATTanz_1_CG10050 and ATTanz_1_CG10130 and ATTanz_1_CG10860 and ATTanz_1_CG10970 and AtCg00130 and AtCg00140 | -
ATPase | Adenosine 5-diphosphate [chloroplast] + Orthophosphate [chloroplast] + 4 H+, proton [thylakoidLumen] + 0.0162728 prot_G01651 [chloroplast] + 0.0328775 prot_G01661 [chloroplast] + 0.00481268 prot_G01750 [chloroplast] + 0.032 prot_G01773 [chloroplast] + 0.0149979 prot_P56759 [chloroplast] + 0.00568091 prot_P56760 [chloroplast] => H2O, water [chloroplast] + Adenosine 5-triphosphate [chloroplast] + 3 H+, proton [chloroplast] | several | 3.6.3.14 | ATTanz_1_CG10060 and ATTanz_1_CG10310 and ATTanz_1_CG10670 and ATTanz_1_CG10960 and AtCg00130 and AtCg00140 | -
ATPase (reversible) | H2O, water [chloroplast] + Adenosine 5-triphosphate [chloroplast] + 3 H+, proton [chloroplast] + 0.0162728 prot_G01651 [chloroplast] + 0.0328775 prot_G01661 [chloroplast] + 0.00481268 prot_G01750 [chloroplast] + 0.032 prot_G01773 [chloroplast] + 0.0149979 prot_P56759 [chloroplast] + 0.00568091 prot_P56760 [chloroplast] => Adenosine 5-diphosphate [chloroplast] + Orthophosphate [chloroplast] + 4 H+, proton [thylakoidLumen] | several | 3.6.3.14 | ATTanz_1_CG10060 and ATTanz_1_CG10310 and ATTanz_1_CG10670 and ATTanz_1_CG10960 and AtCg00130 and AtCg00140 | -
ATPase | Adenosine 5-diphosphate [chloroplast] + Orthophosphate [chloroplast] + 4 H+, proton [thylakoidLumen] + 0.0162728 prot_G01651 [chloroplast] + 0.0328775 prot_G01661 [chloroplast] + 0.00481268 prot_G01758 [chloroplast] + 0.032 prot_G01770 [chloroplast] + 0.0149979 prot_P56759 [chloroplast] + 0.00568091 prot_P56760 [chloroplast] => H2O, water [chloroplast] + Adenosine 5-triphosphate [chloroplast] + 3 H+, proton [chloroplast] | several | 3.6.3.14 | ATTanz_1_CG10060 and ATTanz_1_CG10310 and ATTanz_1_CG10660 and ATTanz_1_CG10970 and AtCg00130 and AtCg00140 | -
ATPase (reversible) | H2O, water [chloroplast] + Adenosine 5-triphosphate [chloroplast] + 3 H+, proton [chloroplast] + 0.0162728 prot_G01651 [chloroplast] + 0.0328775 prot_G01661 [chloroplast] + 0.00481268 prot_G01758 [chloroplast] + 0.032 prot_G01770 [chloroplast] + 0.0149979 prot_P56759 [chloroplast] + 0.00568091 prot_P56760 [chloroplast] => Adenosine 5-diphosphate [chloroplast] + Orthophosphate [chloroplast] + 4 H+, proton [thylakoidLumen] | several | 3.6.3.14 | ATTanz_1_CG10060 and ATTanz_1_CG10310 and ATTanz_1_CG10660 and ATTanz_1_CG10970 and AtCg00130 and AtCg00140 | -
ATPase | Adenosine 5-diphosphate [chloroplast] + Orthophosphate [chloroplast] + 4 H+, proton [thylakoidLumen] + 0.032 prot_G01637 [chloroplast] + 0.0162728 prot_G01651 [chloroplast] + 0.0328775 prot_G01681 [chloroplast] + 0.00481268 prot_G01750 [chloroplast] + 0.0149979 prot_P56759 [chloroplast] + 0.00568091 prot_P56760 [chloroplast] => H2O, water [chloroplast] + Adenosine 5-triphosphate [chloroplast] + 3 H+, proton [chloroplast] | several | 3.6.3.14 | ATTanz_1_CG10060 and ATTanz_1_CG10200 and ATTanz_1_CG10780 and ATTanz_1_CG10960 and AtCg00130 and AtCg00140 | -
ATPase (reversible) | H2O, water [chloroplast] + Adenosine 5-triphosphate [chloroplast] + 3 H+, proton [chloroplast] + 0.032 prot_G01637 [chloroplast] + 0.0162728 prot_G01651 [chloroplast] + 0.0328775 prot_G01681 [chloroplast] + 0.00481268 prot_G01750 [chloroplast] + 0.0149979 prot_P56759 [chloroplast] + 0.00568091 prot_P56760 [chloroplast] => Adenosine 5-diphosphate [chloroplast] + Orthophosphate [chloroplast] + 4 H+, proton [thylakoidLumen] | several | 3.6.3.14 | ATTanz_1_CG10060 and ATTanz_1_CG10200 and ATTanz_1_CG10780 and ATTanz_1_CG10960 and AtCg00130 and AtCg00140 | -
ATPase | Adenosine 5-diphosphate [chloroplast] + Orthophosphate [chloroplast] + 4 H+, proton [thylakoidLumen] + 0.0162728 prot_G01651 [chloroplast] + 0.0328775 prot_G01681 [chloroplast] + 0.00481268 prot_G01687 [chloroplast] + 0.032 prot_G01770 [chloroplast] + 0.0149979 prot_P56759 [chloroplast] + 0.00568091 prot_P56760 [chloroplast] => H2O, water [chloroplast] + Adenosine 5-triphosphate [chloroplast] + 3 H+, proton [chloroplast] | several | 3.6.3.14 | ATTanz_1_CG10060 and ATTanz_1_CG10200 and ATTanz_1_CG10770 and ATTanz_1_CG10970 and AtCg00130 and AtCg00140 | -
ATPase (reversible) | H2O, water [chloroplast] + Adenosine 5-triphosphate [chloroplast] + 3 H+, proton [chloroplast] + 0.0162728 prot_G01651 [chloroplast] + 0.0328775 prot_G01681 [chloroplast] + 0.00481268 prot_G01687 [chloroplast] + 0.032 prot_G01770 [chloroplast] + 0.0149979 prot_P56759 [chloroplast] + 0.00568091 prot_P56760 [chloroplast] => Adenosine 5-diphosphate [chloroplast] + Orthophosphate [chloroplast] + 4 H+, proton [thylakoidLumen] | several | 3.6.3.14 | ATTanz_1_CG10060 and ATTanz_1_CG10200 and ATTanz_1_CG10770 and ATTanz_1_CG10970 and AtCg00130 and AtCg00140 | -
ATPase | Adenosine 5-diphosphate [chloroplast] + Orthophosphate [chloroplast] + 4 H+, proton [thylakoidLumen] + 0.0328775 prot_G01645 [chloroplast] + 0.00481268 prot_G01750 [chloroplast] + 0.032 prot_G01773 [chloroplast] + 0.0162728 prot_G01781 [chloroplast] + 0.0149979 prot_P56759 [chloroplast] + 0.00568091 prot_P56760 [chloroplast] => H2O, water [chloroplast] + Adenosine 5-triphosphate [chloroplast] + 3 H+, proton [chloroplast] | several | 3.6.3.14 | ATTanz_1_CG10050 and ATTanz_1_CG10320 and ATTanz_1_CG10670 and ATTanz_1_CG10960 and AtCg00130 and AtCg00140 | -
ATPase (reversible) | H2O, water [chloroplast] + Adenosine 5-triphosphate [chloroplast] + 3 H+, proton [chloroplast] + 0.0328775 prot_G01645 [chloroplast] + 0.00481268 prot_G01750 [chloroplast] + 0.032 prot_G01773 [chloroplast] + 0.0162728 prot_G01781 [chloroplast] + 0.0149979 prot_P56759 [chloroplast] + 0.00568091 prot_P56760 [chloroplast] => Adenosine 5-diphosphate [chloroplast] + Orthophosphate [chloroplast] + 4 H+, proton [thylakoidLumen] | several | 3.6.3.14 | ATTanz_1_CG10050 and ATTanz_1_CG10320 and ATTanz_1_CG10670 and ATTanz_1_CG10960 and AtCg00130 and AtCg00140 | -
ATPase | Adenosine 5-diphosphate [chloroplast] + Orthophosphate [chloroplast] + 4 H+, proton [thylakoidLumen] + 0.0328775 prot_G01633 [chloroplast] + 0.00481268 prot_G01687 [chloroplast] + 0.032 prot_G01770 [chloroplast] + 0.0162728 prot_G01781 [chloroplast] + 0.0149979 prot_P56759 [chloroplast] + 0.00568091 prot_P56760 [chloroplast] => H2O, water [chloroplast] + Adenosine 5-triphosphate [chloroplast] + 3 H+, proton [chloroplast] | several | 3.6.3.14 | ATTanz_1_CG10320 and ATTanz_1_CG10450 and ATTanz_1_CG10770 and ATTanz_1_CG10970 and AtCg00130 and AtCg00140 | -
ATPase (reversible) | H2O, water [chloroplast] + Adenosine 5-triphosphate [chloroplast] + 3 H+, proton [chloroplast] + 0.0328775 prot_G01633 [chloroplast] + 0.00481268 prot_G01687 [chloroplast] + 0.032 prot_G01770 [chloroplast] + 0.0162728 prot_G01781 [chloroplast] + 0.0149979 prot_P56759 [chloroplast] + 0.00568091 prot_P56760 [chloroplast] => Adenosine 5-diphosphate [chloroplast] + Orthophosphate [chloroplast] + 4 H+, proton [thylakoidLumen] | several | 3.6.3.14 | ATTanz_1_CG10320 and ATTanz_1_CG10450 and ATTanz_1_CG10770 and ATTanz_1_CG10970 and AtCg00130 and AtCg00140 | -
ATPase | Adenosine 5-diphosphate [chloroplast] + Orthophosphate [chloroplast] + 4 H+, proton [thylakoidLumen] + 0.0328775 prot_G01645 [chloroplast] + 0.00481268 prot_G01758 [chloroplast] + 0.032 prot_G01770 [chloroplast] + 0.0162728 prot_G01781 [chloroplast] + 0.0149979 prot_P56759 [chloroplast] + 0.00568091 prot_P56760 [chloroplast] => H2O, water [chloroplast] + Adenosine 5-triphosphate [chloroplast] + 3 H+, proton [chloroplast] | several | 3.6.3.14 | ATTanz_1_CG10050 and ATTanz_1_CG10320 and ATTanz_1_CG10660 and ATTanz_1_CG10970 and AtCg00130 and AtCg00140 | -
ATPase (reversible) | H2O, water [chloroplast] + Adenosine 5-triphosphate [chloroplast] + 3 H+, proton [chloroplast] + 0.0328775 prot_G01645 [chloroplast] + 0.00481268 prot_G01758 [chloroplast] + 0.032 prot_G01770 [chloroplast] + 0.0162728 prot_G01781 [chloroplast] + 0.0149979 prot_P56759 [chloroplast] + 0.00568091 prot_P56760 [chloroplast] => Adenosine 5-diphosphate [chloroplast] + Orthophosphate [chloroplast] + 4 H+, proton [thylakoidLumen] | several | 3.6.3.14 | ATTanz_1_CG10050 and ATTanz_1_CG10320 and ATTanz_1_CG10660 and ATTanz_1_CG10970 and AtCg00130 and AtCg00140 | -
ATPase | Adenosine 5-diphosphate [chloroplast] + Orthophosphate [chloroplast] + 4 H+, proton [thylakoidLumen] + 0.032 prot_G01637 [chloroplast] + 0.0328775 prot_G01645 [chloroplast] + 0.00481268 prot_G01750 [chloroplast] + 0.0162728 prot_G01766 [chloroplast] + 0.0149979 prot_P56759 [chloroplast] + 0.00568091 prot_P56760 [chloroplast] => H2O, water [chloroplast] + Adenosine 5-triphosphate [chloroplast] + 3 H+, proton [chloroplast] | several | 3.6.3.14 | ATTanz_1_CG10050 and ATTanz_1_CG10210 and ATTanz_1_CG10780 and ATTanz_1_CG10960 and AtCg00130 and AtCg00140 | -
ATPase (reversible) | H2O, water [chloroplast] + Adenosine 5-triphosphate [chloroplast] + 3 H+, proton [chloroplast] + 0.032 prot_G01637 [chloroplast] + 0.0328775 prot_G01645 [chloroplast] + 0.00481268 prot_G01750 [chloroplast] + 0.0162728 prot_G01766 [chloroplast] + 0.0149979 prot_P56759 [chloroplast] + 0.00568091 prot_P56760 [chloroplast] => Adenosine 5-diphosphate [chloroplast] + Orthophosphate [chloroplast] + 4 H+, proton [thylakoidLumen] | several | 3.6.3.14 | ATTanz_1_CG10050 and ATTanz_1_CG10210 and ATTanz_1_CG10780 and ATTanz_1_CG10960 and AtCg00130 and AtCg00140 | -
ATPase | Adenosine 5-diphosphate [chloroplast] + Orthophosphate [chloroplast] + 4 H+, proton [thylakoidLumen] + 0.0328775 prot_G01645 [chloroplast] + 0.00481268 prot_G01687 [chloroplast] + 0.0162728 prot_G01766 [chloroplast] + 0.032 prot_G01770 [chloroplast] + 0.0149979 prot_P56759 [chloroplast] + 0.00568091 prot_P56760 [chloroplast] => H2O, water [chloroplast] + Adenosine 5-triphosphate [chloroplast] + 3 H+, proton [chloroplast] | several | 3.6.3.14 | ATTanz_1_CG10050 and ATTanz_1_CG10210 and ATTanz_1_CG10770 and ATTanz_1_CG10970 and AtCg00130 and AtCg00140 | -
ATPase (reversible) | H2O, water [chloroplast] + Adenosine 5-triphosphate [chloroplast] + 3 H+, proton [chloroplast] + 0.0328775 prot_G01645 [chloroplast] + 0.00481268 prot_G01687 [chloroplast] + 0.0162728 prot_G01766 [chloroplast] + 0.032 prot_G01770 [chloroplast] + 0.0149979 prot_P56759 [chloroplast] + 0.00568091 prot_P56760 [chloroplast] => Adenosine 5-diphosphate [chloroplast] + Orthophosphate [chloroplast] + 4 H+, proton [thylakoidLumen] | several | 3.6.3.14 | ATTanz_1_CG10050 and ATTanz_1_CG10210 and ATTanz_1_CG10770 and ATTanz_1_CG10970 and AtCg00130 and AtCg00140 | -
ATPase | Adenosine 5-diphosphate [chloroplast] + Orthophosphate [chloroplast] + 4 H+, proton [thylakoidLumen] + 0.0328775 prot_G01633 [chloroplast] + 0.00481268 prot_G01758 [chloroplast] + 0.0162728 prot_G01766 [chloroplast] + 0.032 prot_G01773 [chloroplast] + 0.0149979 prot_P56759 [chloroplast] + 0.00568091 prot_P56760 [chloroplast] => H2O, water [chloroplast] + Adenosine 5-triphosphate [chloroplast] + 3 H+, proton [chloroplast] | several | 3.6.3.14 | ATTanz_1_CG10210 and ATTanz_1_CG10450 and ATTanz_1_CG10660 and ATTanz_1_CG10670 and AtCg00130 and AtCg00140 | -
ATPase (reversible) | H2O, water [chloroplast] + Adenosine 5-triphosphate [chloroplast] + 3 H+, proton [chloroplast] + 0.0328775 prot_G01633 [chloroplast] + 0.00481268 prot_G01758 [chloroplast] + 0.0162728 prot_G01766 [chloroplast] + 0.032 prot_G01773 [chloroplast] + 0.0149979 prot_P56759 [chloroplast] + 0.00568091 prot_P56760 [chloroplast] => Adenosine 5-diphosphate [chloroplast] + Orthophosphate [chloroplast] + 4 H+, proton [thylakoidLumen] | several | 3.6.3.14 | ATTanz_1_CG10210 and ATTanz_1_CG10450 and ATTanz_1_CG10660 and ATTanz_1_CG10670 and AtCg00130 and AtCg00140 | -
ATPase | Adenosine 5-diphosphate [chloroplast] + Orthophosphate [chloroplast] + 4 H+, proton [thylakoidLumen] + 0.0162728 prot_G01615 [chloroplast] + 0.0328775 prot_G01681 [chloroplast] + 0.00481268 prot_G01758 [chloroplast] + 0.032 prot_G01773 [chloroplast] + 0.0149979 prot_P56759 [chloroplast] + 0.00568091 prot_P56760 [chloroplast] => H2O, water [chloroplast] + Adenosine 5-triphosphate [chloroplast] + 3 H+, proton [chloroplast] | several | 3.6.3.14 | ATTanz_1_CG10200 and ATTanz_1_CG10460 and ATTanz_1_CG10660 and ATTanz_1_CG10670 and AtCg00130 and AtCg00140 | -
ATPase (reversible) | H2O, water [chloroplast] + Adenosine 5-triphosphate [chloroplast] + 3 H+, proton [chloroplast] + 0.0162728 prot_G01615 [chloroplast] + 0.0328775 prot_G01681 [chloroplast] + 0.00481268 prot_G01758 [chloroplast] + 0.032 prot_G01773 [chloroplast] + 0.0149979 prot_P56759 [chloroplast] + 0.00568091 prot_P56760 [chloroplast] => Adenosine 5-diphosphate [chloroplast] + Orthophosphate [chloroplast] + 4 H+, proton [thylakoidLumen] | several | 3.6.3.14 | ATTanz_1_CG10200 and ATTanz_1_CG10460 and ATTanz_1_CG10660 and ATTanz_1_CG10670 and AtCg00130 and AtCg00140 | -
ATPase | Adenosine 5-diphosphate [chloroplast] + Orthophosphate [chloroplast] + 4 H+, proton [thylakoidLumen] + 0.032 prot_G01637 [chloroplast] + 0.0328775 prot_G01661 [chloroplast] + 0.00481268 prot_G01687 [chloroplast] + 0.0162728 prot_G01787 [chloroplast] + 0.0149979 prot_P56759 [chloroplast] + 0.00568091 prot_P56760 [chloroplast] => H2O, water [chloroplast] + Adenosine 5-triphosphate [chloroplast] + 3 H+, proton [chloroplast] | several | 3.6.3.14 | ATTanz_1_CG10130 and ATTanz_1_CG10310 and ATTanz_1_CG10770 and ATTanz_1_CG10780 and AtCg00130 and AtCg00140 | -
ATPase (reversible) | H2O, water [chloroplast] + Adenosine 5-triphosphate [chloroplast] + 3 H+, proton [chloroplast] + 0.032 prot_G01637 [chloroplast] + 0.0328775 prot_G01661 [chloroplast] + 0.00481268 prot_G01687 [chloroplast] + 0.0162728 prot_G01787 [chloroplast] + 0.0149979 prot_P56759 [chloroplast] + 0.00568091 prot_P56760 [chloroplast] => Adenosine 5-diphosphate [chloroplast] + Orthophosphate [chloroplast] + 4 H+, proton [thylakoidLumen] | several | 3.6.3.14 | ATTanz_1_CG10130 and ATTanz_1_CG10310 and ATTanz_1_CG10770 and ATTanz_1_CG10780 and AtCg00130 and AtCg00140 | -
ATPase | Adenosine 5-diphosphate [chloroplast] + Orthophosphate [chloroplast] + 4 H+, proton [thylakoidLumen] + 0.032 prot_G01637 [chloroplast] + 0.0328775 prot_G01680 [chloroplast] + 0.00481268 prot_G01687 [chloroplast] + 0.0162728 prot_G01781 [chloroplast] + 0.0149979 prot_P56759 [chloroplast] + 0.00568091 prot_P56760 [chloroplast] => H2O, water [chloroplast] + Adenosine 5-triphosphate [chloroplast] + 3 H+, proton [chloroplast] | several | 3.6.3.14 | ATTanz_1_CG10120 and ATTanz_1_CG10320 and ATTanz_1_CG10770 and ATTanz_1_CG10780 and AtCg00130 and AtCg00140 | -
ATPase (reversible) | H2O, water [chloroplast] + Adenosine 5-triphosphate [chloroplast] + 3 H+, proton [chloroplast] + 0.032 prot_G01637 [chloroplast] + 0.0328775 prot_G01680 [chloroplast] + 0.00481268 prot_G01687 [chloroplast] + 0.0162728 prot_G01781 [chloroplast] + 0.0149979 prot_P56759 [chloroplast] + 0.00568091 prot_P56760 [chloroplast] => Adenosine 5-diphosphate [chloroplast] + Orthophosphate [chloroplast] + 4 H+, proton [thylakoidLumen] | several | 3.6.3.14 | ATTanz_1_CG10120 and ATTanz_1_CG10320 and ATTanz_1_CG10770 and ATTanz_1_CG10780 and AtCg00130 and AtCg00140 | -
ATPase | Adenosine 5-diphosphate [chloroplast] + Orthophosphate [chloroplast] + 4 H+, proton [thylakoidLumen] + 0.032 prot_G01637 [chloroplast] + 0.0328775 prot_G01680 [chloroplast] + 0.00481268 prot_G01750 [chloroplast] + 0.0162728 prot_G01787 [chloroplast] + 0.0149979 prot_P56759 [chloroplast] + 0.00568091 prot_P56760 [chloroplast] => H2O, water [chloroplast] + Adenosine 5-triphosphate [chloroplast] + 3 H+, proton [chloroplast] | several | 3.6.3.14 | ATTanz_1_CG10120 and ATTanz_1_CG10130 and ATTanz_1_CG10780 and ATTanz_1_CG10960 and AtCg00130 and AtCg00140 | -
ATPase (reversible) | H2O, water [chloroplast] + Adenosine 5-triphosphate [chloroplast] + 3 H+, proton [chloroplast] + 0.032 prot_G01637 [chloroplast] + 0.0328775 prot_G01680 [chloroplast] + 0.00481268 prot_G01750 [chloroplast] + 0.0162728 prot_G01787 [chloroplast] + 0.0149979 prot_P56759 [chloroplast] + 0.00568091 prot_P56760 [chloroplast] => Adenosine 5-diphosphate [chloroplast] + Orthophosphate [chloroplast] + 4 H+, proton [thylakoidLumen] | several | 3.6.3.14 | ATTanz_1_CG10120 and ATTanz_1_CG10130 and ATTanz_1_CG10780 and ATTanz_1_CG10960 and AtCg00130 and AtCg00140 | -
ATPase | Adenosine 5-diphosphate [chloroplast] + Orthophosphate [chloroplast] + 4 H+, proton [thylakoidLumen] + 0.0328775 prot_G01680 [chloroplast] + 0.00481268 prot_G01687 [chloroplast] + 0.032 prot_G01770 [chloroplast] + 0.0162728 prot_G01787 [chloroplast] + 0.0149979 prot_P56759 [chloroplast] + 0.00568091 prot_P56760 [chloroplast] => H2O, water [chloroplast] + Adenosine 5-triphosphate [chloroplast] + 3 H+, proton [chloroplast] | several | 3.6.3.14 | ATTanz_1_CG10120 and ATTanz_1_CG10130 and ATTanz_1_CG10770 and ATTanz_1_CG10970 and AtCg00130 and AtCg00140 | -
ATPase (reversible) | H2O, water [chloroplast] + Adenosine 5-triphosphate [chloroplast] + 3 H+, proton [chloroplast] + 0.0328775 prot_G01680 [chloroplast] + 0.00481268 prot_G01687 [chloroplast] + 0.032 prot_G01770 [chloroplast] + 0.0162728 prot_G01787 [chloroplast] + 0.0149979 prot_P56759 [chloroplast] + 0.00568091 prot_P56760 [chloroplast] => Adenosine 5-diphosphate [chloroplast] + Orthophosphate [chloroplast] + 4 H+, proton [thylakoidLumen] | several | 3.6.3.14 | ATTanz_1_CG10120 and ATTanz_1_CG10130 and ATTanz_1_CG10770 and ATTanz_1_CG10970 and AtCg00130 and AtCg00140 | -
ATPase | Adenosine 5-diphosphate [chloroplast] + Orthophosphate [chloroplast] + 4 H+, proton [thylakoidLumen] + 0.032 prot_G01612 [chloroplast] + 0.0162728 prot_G01651 [chloroplast] + 0.00481268 prot_G01660 [chloroplast] + 0.0328775 prot_G01681 [chloroplast] + 0.0149979 prot_P56759 [chloroplast] + 0.00568091 prot_P56760 [chloroplast] => H2O, water [chloroplast] + Adenosine 5-triphosphate [chloroplast] + 3 H+, proton [chloroplast] | several | 3.6.3.14 | ATTanz_1_CG10060 and ATTanz_1_CG10200 and ATTanz_1_CG10860 and ATTanz_1_CG10870 and AtCg00130 and AtCg00140 | -
ATPase (reversible) | H2O, water [chloroplast] + Adenosine 5-triphosphate [chloroplast] + 3 H+, proton [chloroplast] + 0.032 prot_G01612 [chloroplast] + 0.0162728 prot_G01651 [chloroplast] + 0.00481268 prot_G01660 [chloroplast] + 0.0328775 prot_G01681 [chloroplast] + 0.0149979 prot_P56759 [chloroplast] + 0.00568091 prot_P56760 [chloroplast] => Adenosine 5-diphosphate [chloroplast] + Orthophosphate [chloroplast] + 4 H+, proton [thylakoidLumen] | several | 3.6.3.14 | ATTanz_1_CG10060 and ATTanz_1_CG10200 and ATTanz_1_CG10860 and ATTanz_1_CG10870 and AtCg00130 and AtCg00140 | -
ATPase | Adenosine 5-diphosphate [chloroplast] + Orthophosphate [chloroplast] + 4 H+, proton [thylakoidLumen] + 0.0162728 prot_G01615 [chloroplast] + 0.032 prot_G01637 [chloroplast] + 0.0328775 prot_G01661 [chloroplast] + 0.00481268 prot_G01750 [chloroplast] + 0.0149979 prot_P56759 [chloroplast] + 0.00568091 prot_P56760 [chloroplast] => H2O, water [chloroplast] + Adenosine 5-triphosphate [chloroplast] + 3 H+, proton [chloroplast] | several | 3.6.3.14 | ATTanz_1_CG10310 and ATTanz_1_CG10460 and ATTanz_1_CG10780 and ATTanz_1_CG10960 and AtCg00130 and AtCg00140 | -
ATPase (reversible) | H2O, water [chloroplast] + Adenosine 5-triphosphate [chloroplast] + 3 H+, proton [chloroplast] + 0.0162728 prot_G01615 [chloroplast] + 0.032 prot_G01637 [chloroplast] + 0.0328775 prot_G01661 [chloroplast] + 0.00481268 prot_G01750 [chloroplast] + 0.0149979 prot_P56759 [chloroplast] + 0.00568091 prot_P56760 [chloroplast] => Adenosine 5-diphosphate [chloroplast] + Orthophosphate [chloroplast] + 4 H+, proton [thylakoidLumen] | several | 3.6.3.14 | ATTanz_1_CG10310 and ATTanz_1_CG10460 and ATTanz_1_CG10780 and ATTanz_1_CG10960 and AtCg00130 and AtCg00140 | -
ATPase | Adenosine 5-diphosphate [chloroplast] + Orthophosphate [chloroplast] + 4 H+, proton [thylakoidLumen] + 0.032 prot_G01612 [chloroplast] + 0.0328775 prot_G01645 [chloroplast] + 0.00481268 prot_G01660 [chloroplast] + 0.0162728 prot_G01766 [chloroplast] + 0.0149979 prot_P56759 [chloroplast] + 0.00568091 prot_P56760 [chloroplast] => H2O, water [chloroplast] + Adenosine 5-triphosphate [chloroplast] + 3 H+, proton [chloroplast] | several | 3.6.3.14 | ATTanz_1_CG10050 and ATTanz_1_CG10210 and ATTanz_1_CG10860 and ATTanz_1_CG10870 and AtCg00130 and AtCg00140 | -
ATPase (reversible) | H2O, water [chloroplast] + Adenosine 5-triphosphate [chloroplast] + 3 H+, proton [chloroplast] + 0.032 prot_G01612 [chloroplast] + 0.0328775 prot_G01645 [chloroplast] + 0.00481268 prot_G01660 [chloroplast] + 0.0162728 prot_G01766 [chloroplast] + 0.0149979 prot_P56759 [chloroplast] + 0.00568091 prot_P56760 [chloroplast] => Adenosine 5-diphosphate [chloroplast] + Orthophosphate [chloroplast] + 4 H+, proton [thylakoidLumen] | several | 3.6.3.14 | ATTanz_1_CG10050 and ATTanz_1_CG10210 and ATTanz_1_CG10860 and ATTanz_1_CG10870 and AtCg00130 and AtCg00140 | -
ATPase | Adenosine 5-diphosphate [chloroplast] + Orthophosphate [chloroplast] + 4 H+, proton [thylakoidLumen] + 0.032 prot_G01612 [chloroplast] + 0.00481268 prot_G01660 [chloroplast] + 0.0328775 prot_G01680 [chloroplast] + 0.0162728 prot_G01787 [chloroplast] + 0.0149979 prot_P56759 [chloroplast] + 0.00568091 prot_P56760 [chloroplast] => H2O, water [chloroplast] + Adenosine 5-triphosphate [chloroplast] + 3 H+, proton [chloroplast] | several | 3.6.3.14 | ATTanz_1_CG10120 and ATTanz_1_CG10130 and ATTanz_1_CG10860 and ATTanz_1_CG10870 and AtCg00130 and AtCg00140 | -
ATPase (reversible) | H2O, water [chloroplast] + Adenosine 5-triphosphate [chloroplast] + 3 H+, proton [chloroplast] + 0.032 prot_G01612 [chloroplast] + 0.00481268 prot_G01660 [chloroplast] + 0.0328775 prot_G01680 [chloroplast] + 0.0162728 prot_G01787 [chloroplast] + 0.0149979 prot_P56759 [chloroplast] + 0.00568091 prot_P56760 [chloroplast] => Adenosine 5-diphosphate [chloroplast] + Orthophosphate [chloroplast] + 4 H+, proton [thylakoidLumen] | several | 3.6.3.14 | ATTanz_1_CG10120 and ATTanz_1_CG10130 and ATTanz_1_CG10860 and ATTanz_1_CG10870 and AtCg00130 and AtCg00140 | -
ATPase | Adenosine 5-diphosphate [chloroplast] + Orthophosphate [chloroplast] + 4 H+, proton [thylakoidLumen] + 0.0328775 prot_G01572 [chloroplast] + 0.032 prot_G01637 [chloroplast] + 0.0162728 prot_G01651 [chloroplast] + 0.00481268 prot_G01687 [chloroplast] + 0.0149979 prot_P56759 [chloroplast] + 0.00568091 prot_P56760 [chloroplast] => H2O, water [chloroplast] + Adenosine 5-triphosphate [chloroplast] + 3 H+, proton [chloroplast] | several | 3.6.3.14 | ATTanz_1_CG10060 and ATTanz_1_CG10370 and ATTanz_1_CG10770 and ATTanz_1_CG10780 and AtCg00130 and AtCg00140 | -
ATPase (reversible) | H2O, water [chloroplast] + Adenosine 5-triphosphate [chloroplast] + 3 H+, proton [chloroplast] + 0.0328775 prot_G01572 [chloroplast] + 0.032 prot_G01637 [chloroplast] + 0.0162728 prot_G01651 [chloroplast] + 0.00481268 prot_G01687 [chloroplast] + 0.0149979 prot_P56759 [chloroplast] + 0.00568091 prot_P56760 [chloroplast] => Adenosine 5-diphosphate [chloroplast] + Orthophosphate [chloroplast] + 4 H+, proton [thylakoidLumen] | several | 3.6.3.14 | ATTanz_1_CG10060 and ATTanz_1_CG10370 and ATTanz_1_CG10770 and ATTanz_1_CG10780 and AtCg00130 and AtCg00140 | -
ATPase | Adenosine 5-diphosphate [chloroplast] + Orthophosphate [chloroplast] + 4 H+, proton [thylakoidLumen] + 0.032 prot_G01637 [chloroplast] + 0.0328775 prot_G01645 [chloroplast] + 0.00481268 prot_G01687 [chloroplast] + 0.0162728 prot_G01762 [chloroplast] + 0.0149979 prot_P56759 [chloroplast] + 0.00568091 prot_P56760 [chloroplast] => H2O, water [chloroplast] + Adenosine 5-triphosphate [chloroplast] + 3 H+, proton [chloroplast] | several | 3.6.3.14 | ATTanz_1_CG10050 and ATTanz_1_CG10380 and ATTanz_1_CG10770 and ATTanz_1_CG10780 and AtCg00130 and AtCg00140 | -
ATPase (reversible) | H2O, water [chloroplast] + Adenosine 5-triphosphate [chloroplast] + 3 H+, proton [chloroplast] + 0.032 prot_G01637 [chloroplast] + 0.0328775 prot_G01645 [chloroplast] + 0.00481268 prot_G01687 [chloroplast] + 0.0162728 prot_G01762 [chloroplast] + 0.0149979 prot_P56759 [chloroplast] + 0.00568091 prot_P56760 [chloroplast] => Adenosine 5-diphosphate [chloroplast] + Orthophosphate [chloroplast] + 4 H+, proton [thylakoidLumen] | several | 3.6.3.14 | ATTanz_1_CG10050 and ATTanz_1_CG10380 and ATTanz_1_CG10770 and ATTanz_1_CG10780 and AtCg00130 and AtCg00140 | -
ATPase | Adenosine 5-diphosphate [chloroplast] + Orthophosphate [chloroplast] + 4 H+, proton [thylakoidLumen] + 0.00481268 prot_G01660 [chloroplast] + 0.0328775 prot_G01661 [chloroplast] + 0.032 prot_G01773 [chloroplast] + 0.0162728 prot_G01787 [chloroplast] + 0.0149979 prot_P56759 [chloroplast] + 0.00568091 prot_P56760 [chloroplast] => H2O, water [chloroplast] + Adenosine 5-triphosphate [chloroplast] + 3 H+, proton [chloroplast] | several | 3.6.3.14 | ATTanz_1_CG10130 and ATTanz_1_CG10310 and ATTanz_1_CG10670 and ATTanz_1_CG10860 and AtCg00130 and AtCg00140 | -
ATPase (reversible) | H2O, water [chloroplast] + Adenosine 5-triphosphate [chloroplast] + 3 H+, proton [chloroplast] + 0.00481268 prot_G01660 [chloroplast] + 0.0328775 prot_G01661 [chloroplast] + 0.032 prot_G01773 [chloroplast] + 0.0162728 prot_G01787 [chloroplast] + 0.0149979 prot_P56759 [chloroplast] + 0.00568091 prot_P56760 [chloroplast] => Adenosine 5-diphosphate [chloroplast] + Orthophosphate [chloroplast] + 4 H+, proton [thylakoidLumen] | several | 3.6.3.14 | ATTanz_1_CG10130 and ATTanz_1_CG10310 and ATTanz_1_CG10670 and ATTanz_1_CG10860 and AtCg00130 and AtCg00140 | -
ATPase | Adenosine 5-diphosphate [chloroplast] + Orthophosphate [chloroplast] + 4 H+, proton [thylakoidLumen] + 0.032 prot_G01612 [chloroplast] + 0.0328775 prot_G01661 [chloroplast] + 0.00481268 prot_G01758 [chloroplast] + 0.0162728 prot_G01787 [chloroplast] + 0.0149979 prot_P56759 [chloroplast] + 0.00568091 prot_P56760 [chloroplast] => H2O, water [chloroplast] + Adenosine 5-triphosphate [chloroplast] + 3 H+, proton [chloroplast] | several | 3.6.3.14 | ATTanz_1_CG10130 and ATTanz_1_CG10310 and ATTanz_1_CG10660 and ATTanz_1_CG10870 and AtCg00130 and AtCg00140 | -
ATPase (reversible) | H2O, water [chloroplast] + Adenosine 5-triphosphate [chloroplast] + 3 H+, proton [chloroplast] + 0.032 prot_G01612 [chloroplast] + 0.0328775 prot_G01661 [chloroplast] + 0.00481268 prot_G01758 [chloroplast] + 0.0162728 prot_G01787 [chloroplast] + 0.0149979 prot_P56759 [chloroplast] + 0.00568091 prot_P56760 [chloroplast] => Adenosine 5-diphosphate [chloroplast] + Orthophosphate [chloroplast] + 4 H+, proton [thylakoidLumen] | several | 3.6.3.14 | ATTanz_1_CG10130 and ATTanz_1_CG10310 and ATTanz_1_CG10660 and ATTanz_1_CG10870 and AtCg00130 and AtCg00140 | -

Subsystem: Lightreactions